Methylglyoxal Metabolism in an organism or community that the file does not name
Subsystem of model (cdalldorf/coralme), a genome-scale metabolic model of an organism or community that the file does not name. It holds 3 reactions and 5 genes.
The model file names no subsystems; reactions are grouped by the subsystem or pathway that their identifiers have in BiGG, VMH, KEGG or MetaCyc, so a group may be only a fragment of its pathway.

1. Aldose reductase (methylglyoxal) (ALR2), EC 1.1.1.-, 1.1.1.346
   H+ + Methylglyoxal + NADPH => Acetol + NADP+  (cytosol)
   Genes: G_PA14_09980 [JHW37_03820] or G_PA14_53850 [JHW37_22355]

2. Hydroxyacylglutathione hydrolase (GLYOX), EC 3.1.2.6
   H2O + (R)-S-Lactoylglutathione => Reduced glutathione + H+ + D-Lactate  (cytosol)
   Genes: G_PA14_41080 [JHW37_16475]

3. Lactoylglutathione lyase (LGTHL), EC 4.4.1.5
   Reduced glutathione + Methylglyoxal => (R)-S-Lactoylglutathione  (cytosol)
   Genes: G_PA14_55130 [JHW37_07255] or G_PA14_55130 [JHW37_07255] or G_PA14_67500 [JHW37_27260]

Genes: G_PA14_09980, G_PA14_53850, G_PA14_41080, G_PA14_55130, G_PA14_67500